Biosynthesis of cofactors - Asaia bogorensis (part 1 of 2)
KEGG pathway abg01240
Organism: Asaia bogorensis (Prokaryotes > Bacteria > Alphaproteobacteria > Asaia)
The steps and any description are KEGG's general ones. This genome's genes are matched to them by orthology.
Class: Pathway map

## Cobalamin biosynthesis, cobyrinate a,c-diamide => cobalamin (module M00122, complete in this genome)
1. Cob(II)yrinate a,c diamide => Adenosyl cobyrinate a,c diamide. 2 ATP + 2 Cob(II)yrinate a,c diamide + [Reduced NADPH---hemoprotein reductase] <=> 2 Triphosphate + 2 Adenosyl cobyrinate a,c diamide + [Oxidized NADPH---hemoprotein reductase] (R12184, EC 2.5.1.17). Catalysed by cob(I)alamin adenosyltransferase: Asbog_00986; cob(I)alamin adenosyltransferase: cobA (Asbog_00253).
2. Adenosyl cobyrinate a,c diamide => Adenosyl cobyrinate hexaamide. Adenosyl cobyrinate a,c diamide + 4 L-Glutamine + 4 ATP + 4 H2O <=> Adenosyl cobyrinate hexaamide + 4 L-Glutamate + 4 Orthophosphate + 4 ADP (R05225, EC 6.3.5.10). Catalysed by adenosylcobyric acid synthase: cobQ (Asbog_00254).
3. Adenosyl cobyrinate hexaamide => Adenosyl cobinamide. ATP + Adenosyl cobyrinate hexaamide + (R)-1-Aminopropan-2-ol <=> ADP + Orthophosphate + Adenosyl cobinamide (R07302, EC 6.3.1.10). Catalysed by cobalamin biosynthesis protein CobC: Asbog_00259; adenosylcobinamide-phosphate synthase: cobD (Asbog_00258).
4. Adenosyl cobinamide => Adenosyl cobinamide phosphate. Adenosyl cobinamide + ATP <=> Adenosyl cobinamide phosphate + ADP (R05221, EC 2.7.1.156). Catalysed by adenosylcobinamide kinase / adenosylcobinamide-phosphate guanylyltransferase: Asbog_00252. Alternatively: Adenosyl cobinamide + GTP <=> Adenosyl cobinamide phosphate + GDP (R06558, EC 2.7.1.156). Catalysed by adenosylcobinamide kinase / adenosylcobinamide-phosphate guanylyltransferase: Asbog_00252.
* Alternative to steps 3-4: Adenosyl cobyrinate hexaamide => Adenosyl cobinamide phosphate. Adenosyl cobyrinate hexaamide + D-1-Aminopropan-2-ol O-phosphate + ATP <=> Adenosyl cobinamide phosphate + ADP + Orthophosphate (R06529, EC 6.3.1.10). Catalysed by cobalamin biosynthesis protein CobC: Asbog_00259; adenosylcobinamide-phosphate synthase: cobD.
5. Adenosyl cobinamide phosphate => Adenosine-GDP-cobinamide. Adenosyl cobinamide phosphate + GTP <=> Adenosine-GDP-cobinamide + Diphosphate (R05222, EC 2.7.7.62). Catalysed by adenosylcobinamide kinase / adenosylcobinamide-phosphate guanylyltransferase: Asbog_00252.
6. New starting compound: Dimethylbenzimidazole => N1-(5-Phospho-alpha-D-ribosyl)-5,6-dimethylbenzimidazole. Nicotinate D-ribonucleotide + Dimethylbenzimidazole <=> Nicotinate + N1-(5-Phospho-alpha-D-ribosyl)-5,6-dimethylbenzimidazole + H+ (R04148, EC 2.4.2.21). Catalysed by nicotinate-nucleotide--dimethylbenzimidazole phosphoribosyltransferase: Asbog_00251.
7. N1-(5-Phospho-alpha-D-ribosyl)-5,6-dimethylbenzimidazole => alpha-Ribazole. N1-(5-Phospho-alpha-D-ribosyl)-5,6-dimethylbenzimidazole + H2O <=> alpha-Ribazole + Orthophosphate (R04594, EC 3.1.3.73). Catalysed by alpha-ribazole phosphatase: Asbog_00443, Asbog_00565.
8. Adenosine-GDP-cobinamide + alpha-Ribazole => Cobamide coenzyme. Cobamide coenzyme + GMP <=> Adenosine-GDP-cobinamide + alpha-Ribazole (R05223, EC 2.7.8.26). Catalysed by adenosylcobinamide-GDP ribazoletransferase: Asbog_00250.

## Pimeloyl-ACP biosynthesis, BioC-BioH pathway, malonyl-ACP => pimeloyl-ACP (module M00572, complete in this genome)
1. Malonyl-[acyl-carrier protein] => Malonyl-[acp] methyl ester. S-Adenosyl-L-methionine + Malonyl-[acyl-carrier protein] <=> S-Adenosyl-L-homocysteine + Malonyl-[acp] methyl ester (R09543, EC 2.1.1.197). Catalysed by malonyl-CoA O-methyltransferase: bioC (Asbog_00230).
2. Malonyl-[acp] methyl ester => 3-Ketoglutaryl-[acp] methyl ester. Malonyl-[acp] methyl ester + Malonyl-[acyl-carrier protein] <=> 3-Ketoglutaryl-[acp] methyl ester + CO2 + Acyl-carrier protein (R10115, EC 2.3.1.179). Catalysed by 3-oxoacyl-[acyl-carrier-protein] synthase II: fabF (Asbog_00932).
3. 3-Ketoglutaryl-[acp] methyl ester => 3-Hydroxyglutaryl-[acp] methyl ester. 3-Ketoglutaryl-[acp] methyl ester + NADPH + H+ <=> 3-Hydroxyglutaryl-[acp] methyl ester + NADP+ (R10116, EC 1.1.1.100). Catalysed by 3-oxoacyl-[acyl-carrier protein] reductase: Asbog_00590, Asbog_00930, Asbog_02045, Asbog_02696.
4. 3-Hydroxyglutaryl-[acp] methyl ester => Enoylglutaryl-[acp] methyl ester. 3-Hydroxyglutaryl-[acp] methyl ester <=> Enoylglutaryl-[acp] methyl ester + H2O (R10117, EC 4.2.1.59). Catalysed by 3-hydroxyacyl-[acyl-carrier-protein] dehydratase: fabZ (Asbog_01882).
5. Enoylglutaryl-[acp] methyl ester => Glutaryl-[acp] methyl ester. Enoylglutaryl-[acp] methyl ester + NADPH + H+ <=> Glutaryl-[acp] methyl ester + NADP+ (R10118, EC 1.3.1.10). Catalysed by enoyl-[acyl-carrier protein] reductase I: Asbog_01673.
6. Glutaryl-[acp] methyl ester => 3-Ketopimeloyl-[acp] methyl ester. Glutaryl-[acp] methyl ester + Malonyl-[acyl-carrier protein] <=> 3-Ketopimeloyl-[acp] methyl ester + CO2 + Acyl-carrier protein (R10119, EC 2.3.1.179). Catalysed by 3-oxoacyl-[acyl-carrier-protein] synthase II: fabF.
7. 3-Ketopimeloyl-[acp] methyl ester => 3-Hydroxypimeloyl-[acp] methyl ester. 3-Ketopimeloyl-[acp] methyl ester + NADPH + H+ <=> 3-Hydroxypimeloyl-[acp] methyl ester + NADP+ (R10120, EC 1.1.1.100). Catalysed by 3-oxoacyl-[acyl-carrier protein] reductase: Asbog_00590, Asbog_00930, Asbog_02045, Asbog_02696.
8. 3-Hydroxypimeloyl-[acp] methyl ester => Enoylpimeloyl-[acp] methyl ester. 3-Hydroxypimeloyl-[acp] methyl ester <=> Enoylpimeloyl-[acp] methyl ester + H2O (R10121, EC 4.2.1.59). Catalysed by 3-hydroxyacyl-[acyl-carrier-protein] dehydratase: fabZ.
9. Enoylpimeloyl-[acp] methyl ester => Pimeloyl-[acyl-carrier protein] methyl ester. Enoylpimeloyl-[acp] methyl ester + NADPH + H+ <=> Pimeloyl-[acyl-carrier protein] methyl ester + NADP+ (R10122, EC 1.3.1.10). Catalysed by enoyl-[acyl-carrier protein] reductase I: Asbog_01673.
10. Pimeloyl-[acyl-carrier protein] methyl ester => Pimeloyl-[acyl-carrier protein]. Pimeloyl-[acyl-carrier protein] methyl ester + H2O <=> Pimeloyl-[acyl-carrier protein] + Methanol (R09725, EC 3.1.1.85). Catalysed by pimeloyl-[acyl-carrier protein] methyl ester esterase: Asbog_00231.

## Pyrimidine ribonucleotide biosynthesis, UMP => UDP/UTP,CDP/CTP (module M00052, complete in this genome)
1. UMP <=> UDP. ATP + UMP <=> ADP + UDP (R00158, EC 2.7.4.22). Catalysed by uridylate kinase: pyrH (Asbog_01891).
2. UDP <=> UTP. ATP + UDP <=> ADP + UTP (R00156, EC 2.7.4.6). Catalysed by nucleoside-diphosphate kinase: ndk (Asbog_01748).
3. UTP => CTP. ATP + UTP + Ammonia <=> ADP + Orthophosphate + CTP (R00571, EC 6.3.4.2). Catalysed by CTP synthase: pyrG (Asbog_01234). Alternatively: ATP + UTP + L-Glutamine + H2O <=> ADP + Orthophosphate + CTP + L-Glutamate (R00573, EC 6.3.4.2). Catalysed by CTP synthase: pyrG.
4. CTP <=> CDP. ATP + CDP <=> ADP + CTP (R00570, EC 2.7.4.6). Catalysed by nucleoside-diphosphate kinase: ndk.

## NAD biosynthesis, aspartate => quinolinate => NAD (module M00115, complete in this genome)
1. L-Aspartate => Iminoaspartate. L-Aspartate + Oxygen <=> Iminoaspartate + Hydrogen peroxide (R00481, EC 1.4.3.16). Catalysed by L-aspartate oxidase: Asbog_00797.
2. Iminoaspartate => Quinolinate. Quinolinate + 2 H2O + Orthophosphate <=> Iminoaspartate + Glycerone phosphate (R04292, EC 2.5.1.72). Catalysed by quinolinate synthase: nadA (Asbog_00796).
3. Quinolinate => Nicotinate D-ribonucleotide. Nicotinate D-ribonucleotide + Diphosphate + CO2 <=> Quinolinate + 5-Phospho-alpha-D-ribose 1-diphosphate (R03348, EC 2.4.2.19). Catalysed by nicotinate-nucleotide pyrophosphorylase (carboxylating): nadC (Asbog_00798).
4. Nicotinate D-ribonucleotide => Deamino-NAD+. ATP + Nicotinate D-ribonucleotide <=> Diphosphate + Deamino-NAD+ (R03005, EC 2.7.7.18). Catalysed by nicotinate-nucleotide adenylyltransferase: Asbog_02725.
5. Deamino-NAD+ => NAD+. ATP + Deamino-NAD+ + L-Glutamine + H2O <=> AMP + Diphosphate + NAD+ + L-Glutamate (R00257, EC 6.3.5.1). Catalysed by NAD+ synthase (glutamine-hydrolysing): nadE (Asbog_00455).

## Coenzyme A biosynthesis, pantothenate => CoA (module M00120, complete in this genome)
1. Pantothenate => D-4'-Phosphopantothenate. ATP + Pantothenate <=> ADP + D-4'-Phosphopantothenate (R03018, EC 2.7.1.33). Catalysed by type III pantothenate kinase: baf (Asbog_01109).
2. D-4'-Phosphopantothenate => (R)-4'-Phosphopantothenoyl-L-cysteine. CTP + D-4'-Phosphopantothenate + L-Cysteine <=> CMP + Diphosphate + (R)-4'-Phosphopantothenoyl-L-cysteine (R04231, EC 6.3.2.5). Catalysed by phosphopantothenoylcysteine decarboxylase / phosphopantothenate---cysteine ligase: Asbog_01208.
3. (R)-4'-Phosphopantothenoyl-L-cysteine => Pantetheine 4'-phosphate. (R)-4'-Phosphopantothenoyl-L-cysteine <=> Pantetheine 4'-phosphate + CO2 (R03269, EC 4.1.1.36). Catalysed by phosphopantothenoylcysteine decarboxylase / phosphopantothenate---cysteine ligase: Asbog_01208.
4. Pantetheine 4'-phosphate => Dephospho-CoA. ATP + Pantetheine 4'-phosphate <=> Diphosphate + Dephospho-CoA (R03035, EC 2.7.7.3). Catalysed by pantetheine-phosphate adenylyltransferase: Asbog_02556.
5. Dephospho-CoA => CoA. ATP + Dephospho-CoA <=> ADP + CoA (R00130, EC 2.7.1.24). Catalysed by dephospho-CoA kinase: Asbog_01701.

## Biotin biosynthesis, pimeloyl-ACP/CoA => biotin (module M00123, complete in this genome)
1. Pimeloyl-[acyl-carrier protein] => 8-Amino-7-oxononanoate. Pimeloyl-[acyl-carrier protein] + L-Alanine <=> 8-Amino-7-oxononanoate + Acyl-carrier protein + CO2 (R10124, EC 2.3.1.47). Catalysed by 8-amino-7-oxononanoate synthase: bioF (Asbog_00232), Asbog_00946.
2. New starting compound: Pimeloyl-CoA => 8-Amino-7-oxononanoate. Pimeloyl-CoA + L-Alanine <=> 8-Amino-7-oxononanoate + CoA + CO2 (R03210, EC 2.3.1.47). Catalysed by 8-amino-7-oxononanoate synthase: bioF, Asbog_00946.
3. 8-Amino-7-oxononanoate => 7,8-Diaminononanoate. S-Adenosyl-L-methionine + 8-Amino-7-oxononanoate <=> S-Adenosyl-4-methylthio-2-oxobutanoate + 7,8-Diaminononanoate (R03231, EC 2.6.1.62). Catalysed by adenosylmethionine---8-amino-7-oxononanoate aminotransferase: bioA (Asbog_00239).
4. 7,8-Diaminononanoate => Dethiobiotin. ATP + 7,8-Diaminononanoate + CO2 <=> ADP + Orthophosphate + Dethiobiotin (R03182, EC 6.3.3.3). Catalysed by dethiobiotin synthetase: bioC.
5. Dethiobiotin => Biotin. Dethiobiotin + Sulfur donor + 2 S-Adenosyl-L-methionine + 2 e- + 2 H+ <=> Biotin + 2 L-Methionine + 2 5'-Deoxyadenosine (R01078, EC 2.8.1.6). Catalysed by biotin synthase: bioB (Asbog_00920).

## Molybdenum cofactor biosynthesis, GTP => molybdenum cofactor (module M00880, complete in this genome)
1. GTP => (8S)-3',8-Cyclo-7,8-dihydroguanosine 5'-triphosphate. GTP + S-Adenosyl-L-methionine + Reduced acceptor <=> (8S)-3',8-Cyclo-7,8-dihydroguanosine 5'-triphosphate + 5'-Deoxyadenosine + L-Methionine + Acceptor (R09394, EC 4.1.99.22). Catalysed by GTP 3',8-cyclase: moaA (Asbog_02424).
2. (8S)-3',8-Cyclo-7,8-dihydroguanosine 5'-triphosphate => Precursor Z. (8S)-3',8-Cyclo-7,8-dihydroguanosine 5'-triphosphate + H2O <=> Precursor Z + Diphosphate (R11372, EC 4.6.1.17). Catalysed by cyclic pyranopterin monophosphate synthase: moaC (Asbog_02425).
3. Precursor Z => Molybdopterin. Precursor Z + 2 Thiocarboxy-[sulfur-carrier protein] <=> Molybdopterin + 2 Sulfur-carrier protein (R09395, EC 2.8.1.12). Catalysed by molybdopterin synthase catalytic subunit: Asbog_02427.
4. Molybdopterin => Adenylated molybdopterin. ATP + Molybdopterin <=> Diphosphate + Adenylated molybdopterin (R09726, EC 2.7.7.75). Catalysed by molybdopterin adenylyltransferase: moaB (Asbog_01285).
5. Adenylated molybdopterin => Molybdoenzyme molybdenum cofactor. Adenylated molybdopterin + Molybdate <=> Molybdoenzyme molybdenum cofactor + AMP + H2O (R09735, EC 2.10.1.1). Catalysed by molybdopterin molybdotransferase: Asbog_02423.

## Adenine ribonucleotide biosynthesis, IMP => ADP,ATP (module M00049, complete in this genome)
1. IMP => N6-(1,2-Dicarboxyethyl)-AMP. GTP + IMP + L-Aspartate <=> GDP + Orthophosphate + N6-(1,2-Dicarboxyethyl)-AMP (R01135, EC 6.3.4.4). Catalysed by adenylosuccinate synthase: purA (Asbog_00606).
2. N6-(1,2-Dicarboxyethyl)-AMP => AMP. N6-(1,2-Dicarboxyethyl)-AMP <=> Fumarate + AMP (R01083, EC 4.3.2.2). Catalysed by adenylosuccinate lyase: purB (Asbog_01601).
3. AMP => ADP. ATP + AMP <=> 2 ADP (R00127, EC 2.7.4.3). Catalysed by adenylate kinase: adk (Asbog_00753).
4. ADP => ATP. ATP + NDP <=> ADP + Nucleoside triphosphate (R00331, EC 2.7.4.6). Catalysed by nucleoside-diphosphate kinase: ndk.

## Lipoic acid biosynthesis, plants and bacteria, octanoyl-ACP => dihydrolipoyl-E2/H (module M00881, complete in this genome)
1. Octanoyl-[acp] => [Lipoyl-carrier protein E2]-N6-octanoyl-L-lysine. Octanoyl-[acp] + Lipoyl-carrier protein E2 <=> [Lipoyl-carrier protein E2]-N6-octanoyl-L-lysine + Acyl-carrier protein (R12427, EC 2.3.1.181). Catalysed by lipoyl(octanoyl) transferase: lipB (Asbog_01150).
2. [Lipoyl-carrier protein E2]-N6-octanoyl-L-lysine => Enzyme N6-(dihydrolipoyl)lysine. [Lipoyl-carrier protein E2]-N6-octanoyl-L-lysine + [Fe-S] cluster scaffold protein carrying a [4Fe-4S]2+ cluster + 2 S-Adenosyl-L-methionine + 2 Reduced [2Fe-2S] ferredoxin + 8 H+ <=> Enzyme N6-(dihydrolipoyl)lysine + [Fe-S] cluster scaffold protein + 2 Hydrogen sulfide + 4 Fe2+ + 2 L-Methionine + 2 5'-Deoxyadenosine + 2 Oxidized [2Fe-2S] ferredoxin (R12423, EC 2.8.1.8). Catalysed by lipoyl synthase: lipA (Asbog_01246).
3. From the substrate of step 1: Octanoyl-[acp] => [Glycine cleavage system H]-N6-octanoyl-L-lysine. Octanoyl-[acp] + Glycine cleavage system H <=> [Glycine cleavage system H]-N6-octanoyl-L-lysine + Acyl-carrier protein (R12428, EC 2.3.1.181). Catalysed by lipoyl(octanoyl) transferase: lipB.
4. [Glycine cleavage system H]-N6-octanoyl-L-lysine => Dihydrolipoylprotein. [Glycine cleavage system H]-N6-octanoyl-L-lysine + [Fe-S] cluster scaffold protein carrying a [4Fe-4S]2+ cluster + 2 S-Adenosyl-L-methionine + 2 Reduced [2Fe-2S] ferredoxin + 8 H+ <=> Dihydrolipoylprotein + [Fe-S] cluster scaffold protein + 2 Hydrogen sulfide + 4 Fe2+ + 2 L-Methionine + 2 5'-Deoxyadenosine + 2 Oxidized [2Fe-2S] ferredoxin (R12424, EC 2.8.1.8). Catalysed by lipoyl synthase: lipA.

## Glutathione biosynthesis, glutamate => glutathione (module M00118, complete in this genome)
1. L-Glutamate => gamma-L-Glutamyl-L-cysteine. ATP + L-Glutamate + L-Cysteine <=> ADP + Orthophosphate + gamma-L-Glutamyl-L-cysteine (R00894, EC 6.3.2.2). Catalysed by glutamate---cysteine ligase: Asbog_01683.
2. gamma-L-Glutamyl-L-cysteine => Glutathione. ATP + gamma-L-Glutamyl-L-cysteine + Glycine <=> ADP + Orthophosphate + Glutathione (R00497, EC 6.3.2.3). Catalysed by glutathione synthase: Asbog_01822.

## Cobalamin biosynthesis, anaerobic, uroporphyrinogen III => sirohydrochlorin => cobyrinate a,c-diamide (module M00924, partly present)
1. Uroporphyrinogen III => Precorrin 2. 2 S-Adenosyl-L-methionine + Uroporphyrinogen III <=> 2 S-Adenosyl-L-homocysteine + Precorrin 2 (R03194, EC 2.1.1.107). Catalysed by uroporphyrin-III C-methyltransferase / precorrin-2 dehydrogenase / sirohydrochlorin ferrochelatase: Asbog_02144.
2. Precorrin 2 => Sirohydrochlorin. Precorrin 2 + NAD+ <=> Sirohydrochlorin + NADH + H+ (R03947, EC 1.3.1.76). Catalysed by uroporphyrin-III C-methyltransferase / precorrin-2 dehydrogenase / sirohydrochlorin ferrochelatase: Asbog_02144.
3. Sirohydrochlorin => Cobalt-sirohydrochlorin. Reaction R05807. No gene is listed for this step.
4. Cobalt-sirohydrochlorin => Cobalt-factor III. Cobalt-sirohydrochlorin + S-Adenosyl-L-methionine <=> Cobalt-factor III + S-Adenosyl-L-homocysteine (R05808, EC 2.1.1.151). Catalysed by precorrin-2/cobalt-factor-2 C20-methyltransferase: Asbog_02402.
5. Cobalt-factor III => Cobalt-precorrin 4. S-Adenosyl-L-methionine + Cobalt-factor III + Reduced acceptor <=> S-Adenosyl-L-homocysteine + Cobalt-precorrin 4 + Acceptor (R11580, EC 2.1.1.272). Catalysed by precorrin-3B C17-methyltransferase / cobalt-factor III methyltransferase: Asbog_02401.
6. Cobalt-precorrin 4 => Cobalt-precorrin 5A. Cobalt-precorrin 4 + S-Adenosyl-L-methionine <=> Cobalt-precorrin 5A + S-Adenosyl-L-homocysteine (R05810, EC 2.1.1.271). Catalysed by precorrin-4/cobalt-precorrin-4 C11-methyltransferase: Asbog_02397.
7. Cobalt-precorrin 5A => Cobalt-precorrin 5B. Cobalt-precorrin 5A + H2O <=> Cobalt-precorrin 5B + Acetaldehyde (R07772, EC 3.7.1.12). Catalysed by cobalt-precorrin 5A hydrolase: Asbog_02398.
8. Cobalt-precorrin 5B => Cobalt-precorrin 6. Cobalt-precorrin 5B + S-Adenosyl-L-methionine <=> Cobalt-precorrin 6 + S-Adenosyl-L-homocysteine (R07773, EC 2.1.1.195). Catalysed by cobalt-precorrin-5B (C1)-methyltransferase: cbiD (Asbog_02219).
9. Cobalt-precorrin 6 => Cobalt-dihydro-precorrin 6. Cobalt-precorrin 6 + NADH + H+ <=> Cobalt-dihydro-precorrin 6 + NAD+ (R05812, EC 1.3.1.106). Catalysed by precorrin-6A/cobalt-precorrin-6A reductase: Asbog_02400.
10. Cobalt-dihydro-precorrin 6 => Cobalt-precorrin 7. Cobalt-dihydro-precorrin 6 + S-Adenosyl-L-methionine <=> Cobalt-precorrin 7 + S-Adenosyl-L-homocysteine + CO2 (R07774, EC 2.1.1.196). Catalysed by precorrin-6B C5,15-methyltransferase / cobalt-precorrin-6B C5,C15-methyltransferase: cbiE (Asbog_02399).
11. Cobalt-precorrin 7 => Cobalt-precorrin 8. Cobalt-precorrin 7 + S-Adenosyl-L-methionine <=> Cobalt-precorrin 8 + S-Adenosyl-L-homocysteine (R07775, EC 2.1.1.289). Catalysed by precorrin-6B C5,15-methyltransferase / cobalt-precorrin-6B C5,C15-methyltransferase: cbiE.
12. Cobalt-precorrin 8 <=> Cobyrinate (R05814, EC 5.4.99.60). Catalysed by precorrin-8X/cobalt-precorrin-8 methylmutase: Asbog_02403.
13. Cobyrinate => Cob(II)yrinate a,c diamide. Cobyrinate + 2 L-Glutamine + 2 ATP + 2 H2O <=> Cob(II)yrinate a,c diamide + 2 L-Glutamate + 2 ADP + 2 Orthophosphate (R05815, EC 6.3.5.11). Catalysed by cobyrinic acid a,c-diamide synthase: cobB (Asbog_00564).

## Cobalamin biosynthesis, aerobic, uroporphyrinogen III => precorrin 2 => cobyrinate a,c-diamide (module M00925, partly present)
1. Uroporphyrinogen III => Precorrin 2. Reaction R03194 (Asbog_02144), as in step 1 of module M00924.
2. Precorrin 2 => Precorrin 3A. S-Adenosyl-L-methionine + Precorrin 2 <=> S-Adenosyl-L-homocysteine + Precorrin 3A + H+ (R03948, EC 2.1.1.130). Catalysed by precorrin-2/cobalt-factor-2 C20-methyltransferase: Asbog_02402.
3. Precorrin 3A => Precorrin 3B. Precorrin 3A + Oxygen + NADH + H+ <=> Precorrin 3B + NAD+ + H2O (R05217, EC 1.14.13.83). Catalysed by precorrin-3B synthase: Asbog_02404.
4. Precorrin 3B => Precorrin 4. S-Adenosyl-L-methionine + Precorrin 3B <=> S-Adenosyl-L-homocysteine + Precorrin 4 (R05180, EC 2.1.1.131). Catalysed by precorrin-3B C17-methyltransferase / cobalt-factor III methyltransferase: Asbog_02401.
5. Precorrin 4 => Precorrin 5. S-Adenosyl-L-methionine + Precorrin 4 <=> S-Adenosyl-L-homocysteine + Precorrin 5 (R05181, EC 2.1.1.133). Catalysed by precorrin-4/cobalt-precorrin-4 C11-methyltransferase: Asbog_02397.
6. Precorrin 5 => Precorrin 6X. Reaction R05219. No gene is listed for this step.
7. Precorrin 6X => Precorrin 6Y. Precorrin 6Y + NADP+ <=> Precorrin 6X + NADPH + H+ (R05150, EC 1.3.1.54). Catalysed by precorrin-6A/cobalt-precorrin-6A reductase: Asbog_02400.
8. Precorrin 6Y => Precorrin 8X. 2 S-Adenosyl-L-methionine + Precorrin 6Y <=> 2 S-Adenosyl-L-homocysteine + Precorrin 8X + CO2 (R05149, EC 2.1.1.132). Catalysed by precorrin-6B C5,15-methyltransferase / cobalt-precorrin-6B C5,C15-methyltransferase: cbiE.
9. Precorrin 8X <=> Hydrogenobyrinate (R05177, EC 5.4.99.61). Catalysed by precorrin-8X/cobalt-precorrin-8 methylmutase: Asbog_02403.
10. Hydrogenobyrinate => Hydrogenobyrinate a,c diamide. Hydrogenobyrinate + 2 L-Glutamine + 2 ATP + 2 H2O <=> Hydrogenobyrinate a,c diamide + 2 Orthophosphate + 2 L-Glutamate + 2 ADP (R05224, EC 6.3.5.9). Catalysed by cobyrinic acid a,c-diamide synthase: cobB.
11. Hydrogenobyrinate a,c diamide => Cob(II)yrinate a,c diamide. Hydrogenobyrinate a,c diamide + Cobalt ion + ATP + H2O <=> Cob(II)yrinate a,c diamide + Orthophosphate + ADP + H+ (R05227, EC 6.6.1.2). Catalysed by cobaltochelatase CobN: cobN (Asbog_00563); cobaltochelatase CobS: cobS (Asbog_01146); cobaltochelatase CobT: cobT (Asbog_01145).

## Riboflavin biosynthesis, plants and bacteria, GTP => riboflavin/FMN/FAD (module M00125, partly present)
1. GTP => 2,5-Diamino-6-(5-phospho-D-ribosylamino)pyrimidin-4(3H)-one. GTP + 4 H2O <=> Formate + 2,5-Diamino-6-(5-phospho-D-ribosylamino)pyrimidin-4(3H)-one + 2 Orthophosphate (R00425, EC 3.5.4.25). Catalysed by 3,4-dihydroxy 2-butanone 4-phosphate synthase / GTP cyclohydrolase II: ribB (Asbog_00466).
